NAD salvage pathway II (PNC IV cycle) in an organism or community that the file does not name
Subsystem of F_prausnitzii_A2165 (cumbof/muODE), a genome-scale metabolic model of an organism or community that the file does not name. It holds 3 reactions and 2 genes.

- ATP + NH3 + Deamido-NAD -> PPi + 2 H+ + AMP + NAD in the cytosol. deamido-NAD+:ammonia ligase (AMP-forming) (EC 6.3.5.1), encoded by CP022479_1_2539. KEGG R00189; MetaNetX MNXR101897.
- H2O + ATP + L-Glutamine + Deamido-NAD -> PPi + 2 H+ + L-Glutamate + AMP + NAD in the cytosol. Deamido-NAD+:L-glutamine amido-ligase (AMP-forming) (EC 6.3.5.1), encoded by CP022479_1_2539. KEGG R00257; MetaNetX MNXR97678.
- H2O + Nicotinamide ribonucleotide -> NH3 + Nicotinate ribonucleotide in the cytosol. Nicotinamide-D-ribonucleotide amidohydrolase (EC 3.5.1.42), encoded by CP022479_1_977. KEGG R02322; MetaNetX MNXR101969.